A KEGG organism pathway
Organism: Listeria monocytogenes SLCC2376 (serotype 4c) (Prokaryotes > Bacteria > Bacilli > Listeria)
Projected from a reference pathway through KEGG orthologs, so not all of it need apply to this organism.

Reactions
* L-Tyrosine <=> 3-(4-Hydroxyphenyl)pyruvate. L-Tyrosine + 2-Oxoglutarate <=> 3-(4-Hydroxyphenyl)pyruvate + L-Glutamate (R00734, EC 2.6.1.1, 2.6.1.9). Catalysed by aspartate aminotransferase: aspB-1 (LMOSLCC2376_1859); histidinol-phosphate aminotransferase: hisC (LMOSLCC2376_1887).
* Prephenate => 3-(4-Hydroxyphenyl)pyruvate. Prephenate + NAD+ <=> 3-(4-Hydroxyphenyl)pyruvate + CO2 + NADH + H+ (R01728, EC 1.3.1.12). Catalysed by prephenate dehydrogenase: tyrA (LMOSLCC2376_1886).

This pathway is Novobiocin biosynthesis - Listeria monocytogenes SLCC2376 (serotype 4c).
KEGG pathway lmon00401
Class: Metabolism > Biosynthesis of other secondary metabolites
